Organism: Bos taurus
Category: Metabolite Pathway / Metabolic
Propagated by homology from SMP0021946

## Summary
A triglyceride (TG, triacylglycerol, TAG, or triacylglyceride) is an ester derived from glycerol and three fatty acids. Triglycerides are the main constituents of body fat in humans and other animals, as well as vegetable fat. They are also present in the blood to enable the bidirectional transference of adipose fat and blood glucose from the liver, and are a major component of human skin oils (Wikipedia). De novo biosynthesis of triglycerides is also known as the phosphatidic acid pathway, and it is mainly associated with the liver and adipose tissue. All membrane-localized enzymes are coloured dark green in the image. First, dihydroxyacetone phosphate (or glycerone phosphate) from glycolysis is used by the cytosolic enzyme glycerol-3-phosphate dehydrogenase [NAD(+)] to synthesize sn-glycerol 3-phosphate. Second, the mitochondrial outer membrane enzyme glycerol-3-phosphate acyltransferase esterifies an acyl-group to the sn-1 position of sn-glycerol 3-phosphate to form 1-acyl-sn-glycerol 3-phosphate (lysophosphatidic acid or LPA). The next three steps are localized to the endoplasmic reticulum membrane. The enzyme 1-acyl-sn-glycerol-3-phosphate acyltransferase converts LPA into phosphatidic acid (1,2-diacyl-sn-glycerol 3-phosphate) by esterifying an acyl-group to the sn-2 position of the glycerol backbone. Next, magnesium-dependent phosphatidate phosphatase catalyzes the conversion of phosphatidic acid into diacylglycerol. Last, the enzyme diacylglycerol O-acyltransferase synthesizes triacylglycerol from diacylglycerol and a fatty acyl-CoA.

## Reactions and transport
1. NADH + Dihydroxyacetone phosphate + Hydrogen Ion => NAD + Glycerol 3-phosphate; enzyme: Glycerol-3-phosphate dehydrogenase [NAD(+)], cytoplasmic (GPD1)
2. Glycerol 3-phosphate + cis-Vaccenoyl-CoA => Coenzyme A + LPA(18:1(11Z)/0:0); enzyme: Dihydroxyacetone phosphate acyltransferase (GNPAT)
3. Transport: LPA(18:1(11Z)/0:0) [Mitochondrial Outer Membrane] => LPA(18:1(11Z)/0:0) [Endoplasmic Reticulum Membrane]
4. gamma-Linolenoyl-CoA + LPA(18:1(11Z)/0:0) => Coenzyme A + PA(18:1(11Z)/18:3(6Z,9Z,12Z)); enzyme: 1-acyl-sn-glycerol-3-phosphate acyltransferase alpha (AGPAT1)
5. PA(18:1(11Z)/18:3(6Z,9Z,12Z)) + Water => DG(18:1(11Z)/18:3(6Z,9Z,12Z)/0:0) + Phosphate; enzyme: Lipin 1 (LPIN1)
6. DG(18:1(11Z)/18:3(6Z,9Z,12Z)/0:0) + gamma-Linolenoyl-CoA => Coenzyme A + TG(18:1(11Z)/18:3(6Z,9Z,12Z)/18:3(6Z,9Z,12Z)); enzyme: Diacylglycerol O-acyltransferase 1 (DGAT1)

## Linked pathways
Glycolysis via Dihydroxyacetone phosphate

## Proteins
Glycerol-3-phosphate dehydrogenase [NAD(+)], cytoplasmic (GPD1, Q5EA88); Dihydroxyacetone phosphate acyltransferase (GNPAT, A4IF87); Lipin 1 (LPIN1, E1BPE8); Diacylglycerol O-acyltransferase 1 (DGAT1, Q8MK44); 1-acyl-sn-glycerol-3-phosphate acyltransferase alpha (AGPAT1, Q95JH2)

## Metabolites
Coenzyme A; DG(18:1(11Z)/18:3(6Z,9Z,12Z)/0:0); Dihydroxyacetone phosphate; Glycerol 3-phosphate; Hydrogen Ion; LPA(18:1(11Z)/0:0); NAD; NADH; PA(18:1(11Z)/18:3(6Z,9Z,12Z)); Phosphate; TG(18:1(11Z)/18:3(6Z,9Z,12Z)/18:3(6Z,9Z,12Z)); Water; cis-Vaccenoyl-CoA; gamma-Linolenoyl-CoA

## References
PMID 8944226, PMID 16305752, PMID 11860120, PMID 19393038, PMID 11827942, PMID 12077321

Pathway: De Novo Triacylglycerol Biosynthesis TG(18:1(11Z)/18:3(6Z,9Z,12Z)/18:3(6Z,9Z,12Z)) (SMP0074915, PW075931)